glutaryl-CoA degradation in an organism or community that the file does not name
Subsystem of agita_genomic (mishakula-group/Dechloromonas_agitata_GSM), a genome-scale metabolic model of an organism or community that the file does not name. It holds 43 reactions and 10 genes.

reaction | equation | compartment | EC | gene rule | PMID
(S)-3-Hydroxybutanoyl-CoA hydro-lyase | (S)-3-Hydroxybutyryl-CoA-c0 <-> H2O-c0 + Crotonyl-CoA-c0 | cytosol | 4.2.1.55 | NZ_KI912532_1_258952_258188 or NZ_KI912532_1_673748_674509 | -
(3R)-3-Hydroxybutanoyl-CoA hydro-lyase | (R)-3-Hydroxybutanoyl-CoA <-> H2O-c0 + Crotonyl-CoA-c0 | cytosol | 4.2.1.55 | NZ_KI912532_1_258952_258188 or NZ_KI912532_1_673748_674509 | -
rxn03874 | H2O-c0 + H+-c0 + Crotonyl-CoA-c0 <-> 3-Hydroxybutanoyl-CoA | cytosol | 4.2.1.55 | NZ_KI912532_1_258952_258188 or NZ_KI912532_1_673748_674509 | -
Acetyl-CoA:acetyl-CoA C-acetyltransferase | 2 Acetyl-CoA-c0 <-> CoA-c0 + Acetoacetyl-CoA-c0 | cytosol | 2.3.1.9, 2.3.1.16 | NZ_KI912532_1_2087574_2088746 or NZ_KI912532_1_2268105_2269373 or NZ_KI912532_1_2276265_2277458 or NZ_KI912532_1_265185_263995 or NZ_KI912532_1_784448_785629 | -
Succinyl-CoA:acetyl-CoA C-acyltransferase | CoA-c0 + 3-Oxoadipyl-CoA-c0 -> Acetyl-CoA-c0 + Succinyl-CoA-c0 | cytosol | 2.3.1.16 | NZ_KI912532_1_2268105_2269373 | -
acetyl-CoA:propanoyl-CoA 2-C-acetyltransferase | Acetyl-CoA-c0 + Propionyl-CoA-c0 <-> CoA-c0 + 2-Methylacetoacetyl-CoA-c0 | cytosol | 2.3.1.16 | NZ_KI912532_1_2268105_2269373 | -
butanoyl-CoA:acetyl-CoA C-butanoyltransferase | Acetyl-CoA-c0 + Butyryl-CoA-c0 <-> CoA-c0 + 3-Oxohexanoyl-CoA-c0 | cytosol | 2.3.1.16 | NZ_KI912532_1_2268105_2269373 | -
(S)-hydroxyhexanoyl-CoA:NAD+ oxidoreductase | NAD-c0 + (S)-Hydroxyhexanoyl-CoA-c0 <-> H+-c0 + NADH-c0 + 3-Oxohexanoyl-CoA-c0 | cytosol | 1.1.1.35 | NZ_KI912532_1_2270363_2272231 | -
Glutaryl-CoA:(acceptor) 2,3-oxidoreductase (decarboxylating) | H+-c0 + FAD-c0 + Glutaryl-CoA-c0 -> CO2-c0 + Crotonyl-CoA-c0 + FADH2-c0 | cytosol | 1.3.8.6 | NZ_KI912532_1_343137_344297 or NZ_KI912532_1_786535_787662 | -
(S)-3-Hydroxyhexadecanoyl-CoA:NAD+ oxidoreductase | NAD-c0 + (S)-3-Hydroxyhexadecanoyl-CoA-c0 <-> H+-c0 + NADH-c0 + 3-Oxopalmitoyl-CoA-c0 | cytosol | 1.1.1.35 | NZ_KI912532_1_2270363_2272231 | -
myristoyl-CoA:acetylCoA C-myristoyltransferase | Acetyl-CoA-c0 + Myristoyl-CoA-c0 <-> CoA-c0 + 3-Oxopalmitoyl-CoA-c0 | cytosol | 2.3.1.16 | NZ_KI912532_1_2268105_2269373 | -
Octanoyl-CoA:acetyl-CoA C-acyltransferase | Acetyl-CoA-c0 + Octanoyl-CoA-c0 <-> CoA-c0 + 3-Oxodecanoyl-CoA-c0 | cytosol | 2.3.1.16 | NZ_KI912532_1_2268105_2269373 | -
(S)-hydroxydecanoyl-CoA:NAD+ oxidoreductase | NAD-c0 + (S)-Hydroxydecanoyl-CoA-c0 <-> H+-c0 + NADH-c0 + 3-Oxodecanoyl-CoA-c0 | cytosol | 1.1.1.35 | NZ_KI912532_1_2270363_2272231 | -
(S)-3-hydroxydodecanoyl-CoA:NAD+ oxidoreductase | NAD-c0 + (S)-3-Hydroxydodecanoyl-CoA-c0 <-> H+-c0 + NADH-c0 + 3-Oxododecanoyl-CoA-c0 | cytosol | 1.1.1.35 | NZ_KI912532_1_2270363_2272231 | -
Decanoyl-CoA:acetyl-CoA C-acyltransferase | Acetyl-CoA-c0 + Decanoyl-CoA-c0 <-> CoA-c0 + 3-Oxododecanoyl-CoA-c0 | cytosol | 2.3.1.16 | NZ_KI912532_1_2268105_2269373 | -
Hexanoyl-CoA:acetyl-CoA C-acyltransferase | Acetyl-CoA-c0 + Hexanoyl-CoA <-> CoA-c0 + 3-Oxooctanoyl-CoA-c0 | cytosol | 2.3.1.16 | NZ_KI912532_1_2268105_2269373 | -
(S)-hydroxyoctanoyl-CoA:NAD+ oxidoreductase | NAD-c0 + (S)-Hydroxyoctanoyl-CoA-c0 <-> H+-c0 + NADH-c0 + 3-Oxooctanoyl-CoA-c0 | cytosol | 1.1.1.35 | NZ_KI912532_1_2270363_2272231 | -
3alpha,7alpha,24-trihydroxy-5beta-cholestanoyl-CoA:NAD+ oxidoreductase | NAD-c0 + 3alpha,7alpha,24-Trihydroxy-5beta-cholestanoyl-CoA <-> H+-c0 + NADH-c0 + 3alpha,7alpha-Dihydroxy-5beta-24-oxocholestanoyl-CoA | cytosol | 1.1.1.35 | NZ_KI912532_1_2270363_2272231 | -
acetyl-CoA C-acyltransferase, putative / 3-ketoacyl-CoA thiolase, putative | CoA-c0 + 3alpha,7alpha-Dihydroxy-5beta-24-oxocholestanoyl-CoA -> Propionyl-CoA-c0 + Chenodeoxyglycocholoyl-CoA | cytosol | 2.3.1.16 | NZ_KI912532_1_2268105_2269373 | -
3alpha,7alpha,12alpha,24-tetrahydroxy-5beta-cholestanoyl-CoA:NAD+ oxidoreductase | NAD-c0 + 3alpha,7alpha,12alpha,24-Tetrahydroxy-5beta-cholestanoyl-CoA-c0 <-> H+-c0 + NADH-c0 + 3alpha,7alpha,12alpha-Trihydroxy-5beta-24-oxocholestanoyl-CoA | cytosol | 1.1.1.35 | NZ_KI912532_1_2270363_2272231 | -
3alpha,7alpha,12alpha,24-tetrahydroxy-5beta-cholestanoyl-CoA:NAD+ oxidoreductase | NAD-c0 + (24R,25R)-3alpha,7alpha,12alpha,24-Tetrahydroxy-5beta-cholestan-26- oyl-CoA <-> H+-c0 + NADH-c0 + 3alpha,7alpha,12alpha-Trihydroxy-5beta-24-oxocholestanoyl-CoA | cytosol | 1.1.1.35 | NZ_KI912532_1_2270363_2272231 | -
rxn03796 | CoA-c0 + Benzoyl acetyl-CoA <-> H+-c0 + Acetyl-CoA-c0 + Benzoyl-CoA-c0 | cytosol | 2.3.1.16 | NZ_KI912532_1_2268105_2269373 | -
Acyl-CoA:acetyl-CoA C-acyltransferase | Acetyl-CoA-c0 + Acyl-CoA-c0 <-> CoA-c0 + 3-Oxoacyl-CoA-c0 | cytosol | 2.3.1.16 | NZ_KI912532_1_2268105_2269373 | -
(3S)-3-Hydroxyacyl-CoA:NAD+ oxidoreductase | NAD-c0 + (S)-3-Hydroxyacyl-CoA-c0 <-> H+-c0 + NADH-c0 + 3-Oxoacyl-CoA-c0 | cytosol | 1.1.1.35 | NZ_KI912532_1_2270363_2272231 | -
(3S)-3-Hydroxyacyl-CoA:NAD+ oxidoreductase | NAD-c0 + (Hydroxymethylphenyl)succinyl-CoA-c0 <-> H+-c0 + NADH-c0 + Benzoylsuccinyl-CoA | cytosol | 1.1.1.35 | NZ_KI912532_1_2270363_2272231 | -
(S)-3-hydroxyacyl-CoA:NAD+ oxidoreductase | H+-c0 + NADH-c0 + 3-Oxoadipyl-CoA-c0 -> NAD-c0 + (3S)-3-Hydroxyadipyl-CoA-c0 | cytosol | 1.1.1.35 | NZ_KI912532_1_2270363_2272231 | -
(S)-3-Hydroxybutanoyl-CoA:NAD+ oxidoreductase | NAD-c0 + (S)-3-Hydroxybutyryl-CoA-c0 -> H+-c0 + NADH-c0 + Acetoacetyl-CoA-c0 | cytosol | 1.1.1.35 | NZ_KI912532_1_2270363_2272231 | - Closed in the default model.
(S)-3-Hydroxytetradecanoyl-CoA:NAD+ oxidoreductase | H+-c0 + NADH-c0 + 3-Oxotetradecanoyl-CoA-c0 -> NAD-c0 + (S)-3-Hydroxytetradecanoyl-CoA-c0 | cytosol | 1.1.1.35 | NZ_KI912532_1_2270363_2272231 | -
rxn07680 | NAD-c0 + 3-Hydroxy-OPC8-CoA <-> H+-c0 + NADH-c0 + 3-Oxo-OPC8-CoA | cytosol | 1.1.1.35 | NZ_KI912532_1_2270363_2272231 | -
rxn07681 | Acetyl-CoA-c0 + OPC6-CoA <-> CoA-c0 + 3-Oxo-OPC8-CoA | cytosol | 2.3.1.16 | NZ_KI912532_1_2268105_2269373 | -
Lauroyl-CoA:acetyl-CoA C-acyltransferase | Acetyl-CoA-c0 + Lauroyl-CoA-c0 <-> CoA-c0 + 3-Oxotetradecanoyl-CoA-c0 | cytosol | 2.3.1.16 | NZ_KI912532_1_2268105_2269373 | -
rxn07685 | Acetyl-CoA-c0 + OPC4-CoA <-> CoA-c0 + 3-Oxo-OPC6-CoA | cytosol | 2.3.1.16 | NZ_KI912532_1_2268105_2269373 | -
rxn07689 | Acetyl-CoA-c0 + (+)-7-Isojasmonic acid CoA <-> CoA-c0 + 3-Oxo-OPC4-CoA | cytosol | 2.3.1.16 | NZ_KI912532_1_2268105_2269373 | -
rxn07727 | Acetyl-CoA-c0 + (4Z,7Z,10Z,13Z,16Z,19Z)-Docosahexaenoyl-CoA <-> CoA-c0 + (6Z,9Z,12Z,15Z,18Z,21Z)-3-Oxotetracosahexa-6,9,12,15,18,21-enoyl-CoA | cytosol | 2.3.1.16 | NZ_KI912532_1_2268105_2269373 | -
rxn07743 | Acetyl-CoA-c0 + (4Z,7Z,10Z,13Z,16Z)-Docosapentaenoyl-CoA <-> CoA-c0 + (6Z,9Z,12Z,15Z,18Z)-3-Oxotetracosapenta-6,9,12,15,18-enoyl-CoA | cytosol | 2.3.1.16 | NZ_KI912532_1_2268105_2269373 | -
7-methyl-3-oxo-6-octenoyl-CoA:acetyl-CoA C-acyltransferase | CoA-c0 + 7-Methyl-3-oxo-6-octenoyl-CoA <-> Acetyl-CoA-c0 + 5-Methylhex-4-enoyl-CoA | cytosol | 2.3.1.16 | NZ_KI912532_1_2268105_2269373 | -
3-methylcrotonyl-CoA:acetyl-CoA C-acyltransferase | CoA-c0 + 5-Methyl-3-oxo-4-hexenoyl-CoA <-> H+-c0 + Acetyl-CoA-c0 + Dimethylacryloyl-CoA-c0 | cytosol | 2.3.1.16 | NZ_KI912532_1_2268105_2269373 | -
rxn07684 | NAD-c0 + 3-Hydroxy-OPC6-CoA <-> H+-c0 + NADH-c0 + 3-Oxo-OPC6-CoA | cytosol | 1.1.1.35 | NZ_KI912532_1_2270363_2272231 | -
rxn07688 | NAD-c0 + 3-Hydroxy-OPC4-CoA <-> H+-c0 + NADH-c0 + 3-Oxo-OPC4-CoA | cytosol | 1.1.1.35 | NZ_KI912532_1_2270363_2272231 | -
3-hydroxy-5-methylhex-4-enoyl-CoA:NAD+ oxidoreductase | NAD-c0 + 3-Hydroxy-5-methylhex-4-enoyl-CoA <-> H+-c0 + NADH-c0 + 5-Methyl-3-oxo-4-hexenoyl-CoA | cytosol | 1.1.1.35 | NZ_KI912532_1_2270363_2272231 | -
3-Hydroxy-2-methylpropanoate:NAD+ oxidoreductase | NAD-c0 + (2R)-3-hydroxy-2-methylpropanoate <-> H+-c0 + NADH-c0 + (S)-Methylmalonate semialdehyde-c0 | cytosol | 1.1.1.35 | NZ_KI912532_1_2270363_2272231 | -
3-ketoacyl-CoA thiolase | CoA-c0 + 3-Oxostearoyl-CoA-c0 -> H+-c0 + Acetyl-CoA-c0 + Palmitoyl-CoA-c0 | cytosol | 2.3.1.16 | NZ_KI912532_1_2268105_2269373 | -
3-hydroxyacyl-CoA dehydrogenase (3-oxooctadecanoyl-CoA) | NAD-c0 + (S)-3-Hydroxyoctadecanoyl-CoA-c0 -> H+-c0 + NADH-c0 + 3-Oxostearoyl-CoA-c0 | cytosol | 1.1.1.35 | NZ_KI912532_1_2270363_2272231 | -